167 (SBRG/bigg_models): Histidine Metabolism
Organism: an organism or community that the file does not name
10 reactions and 9 genes.

reaction | equation | compartment | EC | gene rule | PMID
Phosphoribosylpyrophosphate synthetase | ATP + alpha-D-Ribose 5-phosphate ⇌ AMP + H+ + 5-Phospho-alpha-D-ribose 1-diphosphate | cytosol | 2.7.6.1 | UMNK88_1523 | -
ATP phosphoribosyltransferase | 5-Phospho-alpha-D-ribose 1-diphosphate + ATP → 1-(5-Phosphoribosyl)-ATP + Diphosphate | cytosol | 2.4.2.17 | UMNK88_2567 | -
Phosphoribosyl-ATP pyrophosphatase | H2O + 1-(5-Phosphoribosyl)-ATP → 1-(5-Phosphoribosyl)-AMP + Diphosphate + H+ | cytosol | 3.6.1.31 | UMNK88_2574 | -
Phosphoribosyl-AMP cyclohydrolase | H2O + 1-(5-Phosphoribosyl)-AMP → 1-(5-Phosphoribosyl)-5-[(5-phosphoribosylamino)methylideneamino]imidazole-4-carboxamide | cytosol | 3.5.4.19 | UMNK88_2574 | -
1-(5-phosphoribosyl)-5-[(5-phosphoribosylamino)methylideneamino)imidazole-4-carboxamide isomerase | 1-(5-Phosphoribosyl)-5-[(5-phosphoribosylamino)methylideneamino]imidazole-4-carboxamide ⇌ 5-[(5-phospho-1-deoxyribulos-1-ylamino)methylideneamino]-1-(5-phosphoribosyl)imidazole-4-carboxamide | cytosol | 5.3.1.16 | UMNK88_2572 | -
Imidazole-glycerol-3-phosphate synthase | L-Glutamine + 5-[(5-phospho-1-deoxyribulos-1-ylamino)methylideneamino]-1-(5-phosphoribosyl)imidazole-4-carboxamide → D-erythro-1-(Imidazol-4-yl)glycerol 3-phosphate + L-Glutamate + H+ + 5-Amino-1-(5-Phospho-D-ribosyl)imidazole-4-carboxamide | cytosol | 2.4.2.-, 4.1.3.-, 4.3.2. | UMNK88_2571 and UMNK88_2573 | -
Imidazoleglycerol-phosphate dehydratase | D-erythro-1-(Imidazol-4-yl)glycerol 3-phosphate → H2O + 3-(Imidazol-4-yl)-2-oxopropyl phosphate | cytosol | 4.2.1.19 | UMNK88_2570 | -
Histidinol-phosphate transaminase | 3-(Imidazol-4-yl)-2-oxopropyl phosphate + L-Glutamate → 2-Oxoglutarate + L-Histidinol phosphate | cytosol | 2.6.1.9 | UMNK88_2569 | -
Histidinol-phosphatase | H2O + L-Histidinol phosphate → L-Histidinol + Phosphate | cytosol | 3.1.3.15 | UMNK88_2570 | -
Histidinol dehydrogenase | L-Histidinol + H2O + 2 NAD+ → 2 NADH + 3 H+ + L-Histidine | cytosol | 1.1.1.23 | UMNK88_2568 | -